One subsystem of Gut microbiome atlas model msp_0271, a genome-scale metabolic model of [Eubacterium] sp. CAG:180 (metagenomic species pangenome msp_0271): 3 reactions.
The model file names no subsystems; reactions are grouped by the subsystem or pathway that their identifiers have in BiGG, VMH, KEGG or MetaCyc, so a group may be only a fragment of its pathway.

- L-Lysine + H+ -> CO2 + Cadaverine in the cytosol. L-Lysine carboxy-lyase (EC 4.1.1.18), no gene assigned.
- Glycine + 4-Trimethylammoniobutanal <-> 3-Hydroxy-N6,N6,N6-trimethyl-L-lysine in the cytosol. 5,10-Methylenetetrahydrofolate:glycine hydroxymethyltransferase (EC 2.1.2.1, 4.1.2.-), no gene assigned.
- D-Lysine + 2-Oxo acid <-> H+ + 2-Oxo-6-aminocaproate + D-Amino acid in the cytosol. D-Lysine:2-oxocarboxylate aminotransferase (EC 2.6.1.21), no gene assigned.

Subsystem: Lysine degradation